# Alanine, aspartate and glutamate metabolism - Cellulomonas sp. JZ18
KEGG pathway cej00250
Organism: Cellulomonas sp. JZ18 (Prokaryotes > Bacteria > Actinomycetota > Cellulomonas)
The steps and any description are KEGG's general ones. This genome's genes are matched to them by orthology.
Only part of this genome's gene assignments is listed here.
Class: Metabolism > Amino acid metabolism

Reactions:
- Succinate semialdehyde => Succinate. Succinate semialdehyde + NAD+ + H2O <=> Succinate + NADH + H+ (R00713, EC 1.2.1.16). Catalysed by succinate-semialdehyde dehydrogenase / glutarate-semialdehyde dehydrogenase: GC089_10910.
- Succinate semialdehyde => Succinate. Succinate semialdehyde + NADP+ + H2O <=> Succinate + NADPH + H+ (R00714, EC 1.2.1.16, 1.2.1.79). Catalysed by succinate-semialdehyde dehydrogenase / glutarate-semialdehyde dehydrogenase: GC089_10910.
- L-Glutamate <=> Ammonia + 2-Oxoglutarate. L-Glutamate + NADP+ + H2O <=> 2-Oxoglutarate + Ammonia + NADPH + H+ (R00248, EC 1.4.1.13). Catalysed by glutamate synthase (NADPH) large chain: gltB (GC089_08105); glutamate synthase (NADPH) small chain: gltD (GC089_08110).
- L-Glutamine + 2-Oxoglutarate => L-Glutamate. 2 L-Glutamate + NADP+ <=> L-Glutamine + 2-Oxoglutarate + NADPH + H+ (R00114, EC 1.4.1.13). Catalysed by glutamate synthase (NADPH) large chain: gltB; glutamate synthase (NADPH) small chain: gltD.
- L-Glutamate => L-Glutamine. ATP + L-Glutamate + Ammonia <=> ADP + Orthophosphate + L-Glutamine (R00253, EC 6.3.1.2). Catalysed by glutamine synthetase: glnA (GC089_07440).
- L-Glutamine => Ammonia + L-Glutamate. L-Glutamine + H2O <=> L-Glutamate + Ammonia (R00256, EC 3.5.1.2, 6.3.5.5). Catalysed by carbamoyl-phosphate synthase small subunit: carA (GC089_09090); phosphoribosylformylglycinamidine synthase subunit PurQ / glutaminase: purQ (GC089_02970).
- L-Glutamine => Carbamoyl phosphate. 2 ATP + L-Glutamine + HCO3- + H2O <=> 2 ADP + Orthophosphate + L-Glutamate + Carbamoyl phosphate (R00575, EC 6.3.5.5). Catalysed by carbamoyl-phosphate synthase small subunit: carA.
- L-Glutamine => D-Glucosamine 6-phosphate. L-Glutamine + D-Fructose 6-phosphate <=> L-Glutamate + D-Glucosamine 6-phosphate (R00768, EC 2.6.1.16). Catalysed by glutamine---fructose-6-phosphate transaminase (isomerizing): glmS (GC089_04835).
- Pyruvate => L-Alanine. L-Alanine + NAD+ + H2O <=> Pyruvate + Ammonia + NADH + H+ (R00396, EC 1.4.1.1). Catalysed by alanine dehydrogenase: ald (GC089_07915).
- L-Aspartate <=> Oxaloacetate. L-Aspartate + 2-Oxoglutarate <=> Oxaloacetate + L-Glutamate (R00355, EC 2.6.1.1). Catalysed by aspartate aminotransferase: GC089_04490.
- N6-(1,2-Dicarboxyethyl)-AMP => Fumarate. N6-(1,2-Dicarboxyethyl)-AMP <=> Fumarate + AMP (R01083, EC 4.3.2.2). Catalysed by adenylosuccinate lyase: purB (GC089_17525).
- N-(L-Arginino)succinate => Fumarate. N-(L-Arginino)succinate <=> Fumarate + L-Arginine (R01086, EC 4.3.2.1). Catalysed by argininosuccinate lyase: argH (GC089_10360).
